Glycine, serine and threonine metabolism in Alistipes indistinctus YIT 12060
Subsystem of . (ModelSEED/MicrobiomeNotebooks), a genome-scale metabolic model of Alistipes indistinctus YIT 12060. It holds 23 reactions and 24 genes.
The model file names no subsystems; reactions are grouped by the subsystem or pathway that their identifiers have in BiGG, VMH, KEGG or MetaCyc, so a group may be only a fragment of its pathway.

1. ATP:L-aspartate 4-phosphotransferase, EC 2.7.2.4
   ATP + L-Aspartate <-> ADP + 4-Phospho-L-aspartate  (cytosol)
   Genes: KIHMBJ_02120 or KIHMBJ_02605 or KIHMBJ_06465 or KIHMBJ_07265

2. L-Aspartate-4-semialdehyde:NADP+ oxidoreductase (phosphorylating), EC 1.2.1.11
   NADPH + H+ + 4-Phospho-L-aspartate -> NADP + Phosphate + L-Aspartate4-semialdehyde  (cytosol)
   Genes: KIHMBJ_07620

3. L-Homoserine:NAD+ oxidoreductase, EC 1.1.1.3
   NAD + L-Homoserine <-> NADH + H+ + L-Aspartate4-semialdehyde  (cytosol)
   Genes: KIHMBJ_02605

4. L-Homoserine:NADP+ oxidoreductase, EC 1.1.1.3
   NADP + L-Homoserine <-> NADPH + H+ + L-Aspartate4-semialdehyde  (cytosol)
   Genes: KIHMBJ_02605

5. ATP:L-homoserine O-phosphotransferase, EC 2.7.1.39
   ATP + L-Homoserine -> ADP + H+ + O-Phospho-L-homoserine  (cytosol)
   Genes: KIHMBJ_10925

6. O-phospho-L-homoserine phosphate-lyase (adding water;L-threonine-forming), EC 4.2.3.1, 4.2.99.2
   H2O + O-Phospho-L-homoserine -> Phosphate + L-Threonine  (cytosol)
   Genes: KIHMBJ_10920

7. L-Threonine:NAD+ oxidoreductase, EC 1.1.1.103
   NAD + L-Threonine <-> NADH + H+ + L-2-Amino-acetoacetate  (cytosol)
   Genes: KIHMBJ_04225

8. L-threonine acetaldehyde-lyase (glycine-forming), EC 4.1.2.5
   L-Threonine <-> Glycine + Acetaldehyde  (cytosol)
   Genes: KIHMBJ_06805

9. 5,10-Methylenetetrahydrofolate:glycine hydroxymethyltransferase, EC 2.1.2.1
   H2O + Glycine + 5-10-Methylenetetrahydrofolate <-> L-Serine + Tetrahydrofolate  (cytosol)
   Genes: KIHMBJ_01830

10. L-serine ammonia-lyase, EC 4.2.1.13, 4.3.1.17, 4.3.1.19
   L-Serine -> NH3 + Pyruvate  (cytosol)
   Genes: KIHMBJ_01865 and KIHMBJ_01865

11. L-serine hydro-lyase [adding 1-C-(indol-3-yl)glycerol 3-phosphate; L-tryptophan and glyceraldehyde-3-phosphate-forming], EC 4.2.1.20
   L-Serine + Indoleglycerol phosphate -> H2O + L-Tryptophan + Glyceraldehyde3-phosphate  (cytosol)
   Genes: KIHMBJ_02995 and KIHMBJ_03025

12. S-aminomethyldihydrolipoylprotein:(6S)-tetrahydrofolate aminomethyltransferase (ammonia-forming), EC 2.1.2.10
   Tetrahydrofolate + S-Aminomethyldihydrolipoylprotein -> NH3 + 5-10-Methylenetetrahydrofolate + Dihydrolipolprotein  (cytosol)
   Genes: KIHMBJ_04630 and KIHMBJ_05755

13. dihydrolipoylprotein:NAD+ oxidoreductase, EC 1.8.1.4
   NAD + Dihydrolipolprotein <-> NADH + H+ + Lipoylprotein  (cytosol)
   Genes: KIHMBJ_05075

14. glycine:lipoylprotein oxidoreductase (decarboxylating and acceptor-aminomethylating), EC 1.4.4.2
   Glycine + H+ + Lipoylprotein -> CO2 + S-Aminomethyldihydrolipoylprotein  (cytosol)
   Genes: KIHMBJ_10745

15. L-Allothreonine acetaldehyde-lyase, EC 4.1.2.48, 4.1.2.49, 4.1.2.5
   L-Allothreonine <-> Glycine + Acetaldehyde  (cytosol)
   Genes: KIHMBJ_06805

16. Acetyl-CoA:glycine C-acetyltransferase, EC 2.3.1.29
   Acetyl-CoA + Glycine -> CoA + L-2-Amino-acetoacetate  (cytosol)
   Genes: KIHMBJ_00070 or KIHMBJ_09650

17. L-threonine ammonia-lyase (2-oxobutanoate-forming), EC 4.3.1.19
   L-Threonine -> NH3 + 2-Oxobutyrate  (cytosol)

18. O-phospho-L-serine phosphohydrolase, EC 3.1.3.3
   H2O + phosphoserine -> Phosphate + L-Serine  (cytosol)
   Genes: KIHMBJ_08190

19. 3-Phospho-D-glycerate:NAD+ 2-oxidoreductase, EC 1.1.1.95
   NAD + 3-Phosphoglycerate <-> NADH + H+ + 3-Phosphonooxypyruvate  (cytosol)
   Genes: KIHMBJ_00495 or KIHMBJ_07760

20. 3-Phosphoserine:2-oxoglutarate aminotransferase, EC 2.6.1.52
   2-Oxoglutarate + phosphoserine <-> L-Glutamate + 3-Phosphonooxypyruvate  (cytosol)
   Genes: KIHMBJ_00490

21. D-Glycerate:NAD+ 2-oxidoreductase, EC 1.1.1.26, 1.1.1.29, 1.1.1.81
   NAD + Glycerate <-> NADH + H+ + Hydroxypyruvate  (cytosol)
   Genes: KIHMBJ_07760

22. choline dehydrogenase, EC 1.1.1.1
   NAD + Choline <-> NADH + H+ + Betaine aldehyde  (cytosol)
   Genes: KIHMBJ_03825

23. L-cystathionine cysteine-lyase (deaminating; 2-oxobutanoate-forming), EC 4.4.1.1
   H2O + Cystathionine -> NH3 + L-Cysteine + 2-Oxobutyrate  (cytosol)